Alanine, aspartate and glutamate metabolism in Synechocystis sp. PCC 6803
Subsystem of Synechocystis sp. PCC 6803 (cnapy-org/metabolic-pathway-maps), a genome-scale metabolic model of Synechocystis sp. PCC 6803. It holds 12 reactions and 12 genes.

reaction | equation | compartment | EC | gene rule | PMID
L-alanine dehydrogenase | H+ + Nicotinamide adenine dinucleotide - reduced + Ammonium + Pyruvate -> L-Alanine + H2O + Nicotinamide adenine dinucleotide | cytosol | - | sll1682 | -
Alanine racemase | L-Alanine <-> D-Alanine | cytosol | 5.1.1.1 | alr | -
D-alanine-D-alanine ligase (reversible) | 2 D-Alanine + ATP <-> ADP + D-Alanyl-D-alanine + H+ + Phosphate | cytosol | 6.3.2.4 | ddlA | -
Alanyl-tRNA synthetase | L-Alanine + ATP + TRNA(Ala) -> L-Alanyl-tRNA(Ala) + AMP + Diphosphate | cytosol | 6.1.1.7 | alaS | -
UDP-N-acetylmuramoyl-L-alanine synthetase | L-Alanine + ATP + UDP-N-acetylmuramate -> ADP + H+ + Phosphate + UDP-N-acetylmuramoyl-L-alanine | cytosol | 6.3.2.8 | murC | -
Argininosuccinate synthase | L-Aspartate + ATP + L-Citrulline -> AMP + N(omega)-(L-Arginino)succinate + H+ + Diphosphate | cytosol | 6.3.4.5 | argG | -
Argininosuccinate lyase | N(omega)-(L-Arginino)succinate <-> L-Arginine + Fumarate | cytosol | 4.3.2.1 | argH | -
Asparaginyl-tRNA synthetase | L-Asparagine + ATP + TRNA(Asn) -> AMP + L-Asparaginyl-tRNA(Asn) + Diphosphate | cytosol | 6.1.1.22 | asnS | -
Aspartate 1-decarboxylase | L-Aspartate + H+ -> Beta-Alanine + CO2 | cytosol | 4.1.1.11, 4.1.1.15 | panD | -
Aspartate kinase | L-Aspartate + ATP -> 4-Phospho-L-aspartate + ADP | cytosol | 2.7.2.4 | lysC | -
Aspartate semialdehyde dehydrogenase irreversible | 4-Phospho-L-aspartate + H+ + Nicotinamide adenine dinucleotide phosphate - reduced -> L-Aspartate 4-semialdehyde + Nicotinamide adenine dinucleotide phosphate + Phosphate | cytosol | - | asd | -
Aspartyl-tRNA synthetase | L-Aspartate + ATP + TRNA(Asp) -> AMP + L-Aspartyl-tRNA(Asp) + Diphosphate | cytosol | 6.1.1.12, 6.1.1.23 | aspS | -

Genes: ddlA, sll1682, alr, alaS, argH, argG, asd, asnS, panD, lysC, aspS, murC